blankName (saracardoso/Metabolic_Models): Fatty acid desaturation (even-chain)
Organism: Homo sapiens
12 reactions and 6 genes.

1. MAR02281, EC 1.14.19.1
   H+ + myristoyl-CoA + NADPH + O2 → (9E)-tetradecenoyl-CoA + 2 H2O + NADP+  (cytosol)
   Genes: SCD or SCD5 Closed in the default model.

2. MAR02282, EC 1.14.19.1
   H+ + myristoyl-CoA + NADPH + O2 → (7Z)-tetradecenoyl-CoA + 2 H2O + NADP+  (cytosol)
   Genes: SCD or SCD5

3. MAR02284, EC 1.14.19.1
   H+ + myristoyl-CoA + NADPH + O2 → 5-tetradecenoyl-CoA + 2 H2O + NADP+  (cytosol)
   Genes: SCD or SCD5

4. MAR02286, EC 1.14.19.1
   H+ + NADPH + O2 + palmitoyl-CoA → 2 H2O + NADP+ + palmitoleoyl-CoA  (cytosol)
   Genes: SCD or SCD5 Closed in the default model.

5. MAR02287, EC 1.14.19.1
   H+ + NADPH + O2 + palmitoyl-CoA → 7-hexadecenoyl-CoA + 2 H2O + NADP+  (cytosol)
   Genes: SCD or SCD5 Closed in the default model.

6. MAR02292, EC 1.14.19.1
   H+ + NADPH + O2 + stearoyl-CoA → (13Z)-octadecenoyl-CoA + 2 H2O + NADP+  (cytosol)
   Genes: SCD or SCD5 Closed in the default model.

7. MAR02293, EC 1.14.19.1
   H+ + NADPH + O2 + stearoyl-CoA → cis-vaccenoyl-CoA + 2 H2O + NADP+  (cytosol)
   Genes: SCD or SCD5

8. MAR02294, EC 1.14.19.1
   H+ + NADPH + O2 + stearoyl-CoA → 2 H2O + NADP+ + oleoyl-CoA  (cytosol)
   Genes: SCD or SCD5 or FADS6 Closed in the default model.

9. MAR02359, EC 1.14.19.-
   H+ + NADPH + O2 + oleoyl-CoA → (6Z,9Z)-octadecadienoyl-CoA + 2 H2O + NADP+  (cytosol)
   Genes: FADS2 or FADS1 or FADS3 Closed in the default model.

10. MAR02295, EC 1.14.19.1
   H+ + NADPH + O2 + stearoyl-CoA → (9E)-octadecenoyl-CoA + 2 H2O + NADP+  (cytosol)
   Genes: SCD or SCD5 Closed in the default model.

11. MAR02296, EC 1.14.19.1
   H+ + NADPH + O2 + stearoyl-CoA → (7Z)-octadecenoyl-CoA + 2 H2O + NADP+  (cytosol)
   Genes: SCD or SCD5

12. MAR02365, EC 1.14.19.-
   (8Z,11Z)-eicosadienoyl-CoA + H+ + NADPH + O2 → (5Z,8Z,11Z)-eicosatrienoyl-CoA + 2 H2O + NADP+  (cytosol)
   Genes: FADS2 or FADS1 or FADS3 Closed in the default model.

Genes: SCD, SCD5, FADS6, FADS2, FADS1, FADS3